alpha-Linolenic acid metabolism - Klebsiella sp. MPUS7
KEGG pathway klp00592
Organism: Klebsiella sp. MPUS7 (Prokaryotes > Bacteria > Enterobacteria > Klebsiella)
Genes are placed on KEGG's reference pathway by orthology. The organism may not use every step.
Only part of this genome's gene assignments is listed here.
Class: Metabolism > Lipid metabolism

Reactions
- 3-Oxo-OPC8-CoA => OPC6-CoA. OPC6-CoA + Acetyl-CoA <=> CoA + 3-Oxo-OPC8-CoA (R07891, EC 2.3.1.16). Catalysed by acetyl-CoA acyltransferase: fadI (GUC22_07165), fadA (GUC22_25855).
- 3-Oxo-OPC6-CoA => OPC4-CoA. OPC4-CoA + Acetyl-CoA <=> CoA + 3-Oxo-OPC6-CoA (R07895, EC 2.3.1.16). Catalysed by acetyl-CoA acyltransferase: fadI, fadA.
- 3-Oxo-OPC4-CoA => (+)-7-Isojasmonic acid CoA. (+)-7-Isojasmonic acid CoA + Acetyl-CoA <=> CoA + 3-Oxo-OPC4-CoA (R07899, EC 2.3.1.16). Catalysed by acetyl-CoA acyltransferase: fadI, fadA.
- Phosphatidylcholine => (9Z,12Z,15Z)-Octadecatrienoic acid. Phosphatidylcholine + H2O <=> 1-Acyl-sn-glycero-3-phosphocholine + (9Z,12Z,15Z)-Octadecatrienoic acid (R07859, EC 3.1.1.4). Catalysed by phospholipase A1/A2: pldA (GUC22_25980).
- Phosphatidylcholine => (9Z,12Z,15Z)-Octadecatrienoic acid. Phosphatidylcholine + H2O <=> 2-Acyl-sn-glycero-3-phosphocholine + (9Z,12Z,15Z)-Octadecatrienoic acid (R07860, EC 3.1.1.32). Catalysed by phospholipase A1/A2: pldA.
